T_maritima_iLJ478 (ankueken/network_reduction_by_balanced_complexes): Pyruvate metabolism
Organism: an organism or community that the file does not name
6 reactions.
The model file names no subsystems; reactions are grouped by the subsystem or pathway that their identifiers have in BiGG, VMH, KEGG or MetaCyc, so a group may be only a fragment of its pathway.

1. Acetaldehyde dehydrogenase (acetylating) (ACALD), EC 1.2.1.10
   CoA + Acetaldehyde + NAD+ -> H+ + Acetyl-CoA + NADH  (cytosol)

2. Phosphotransacetylase (PTAr_f), EC 2.3.1.8
   Acetyl-CoA + Phosphate -> CoA + Acetyl phosphate  (cytosol)

3. Acetate kinase (ACKr_b), EC 2.7.2.1, 2.7.2.15
   Acetyl phosphate + ADP C10H12N5O10P2 -> ATP C10H12N5O13P3 + Acetate  (cytosol)

4. Acetate kinase (ACKr_f), EC 2.7.2.1, 2.7.2.15
   ATP C10H12N5O13P3 + Acetate -> Acetyl phosphate + ADP C10H12N5O10P2  (cytosol)

5. Phosphotransacetylase (PTAr_b), EC 2.3.1.8
   CoA + Acetyl phosphate -> Acetyl-CoA + Phosphate  (cytosol)

6. Oxaloacetate decarboxylase (OAADC), EC 1.1.1.38, 1.1.1.40, 4.1.1.3
   H+ + Oxaloacetate -> CO2 + Pyruvate  (cytosol)